iCyj826 (Fxe/biomodels): Citrate cycle (TCA cycle)
Organism: an organism or community that the file does not name
4 reactions and 5 genes.
The model file names no subsystems; reactions are grouped by the subsystem or pathway that their identifiers have in BiGG, VMH, KEGG or MetaCyc, so a group may be only a fragment of its pathway.

reaction | equation | compartment | EC | gene rule | PMID
(S)-malate:NAD+ oxidoreductase | NAD + L-Malate ⇌ Oxaloacetate + NADH + H+ | cytosol | 1.1.1.37 | Cyan7822_3004 | -
Citrate synthase | Oxaloacetate + H2O + Acetyl-CoA → H+ + CoA + Citrate | cytosol | 2.3.3.1 | Cyan7822_2117 | -
Succinate:CoA ligase (ADP-forming) | ATP + CoA + Succinate ⇌ ADP + Phosphate + Succinyl-CoA | cytosol | 6.2.1.5 | Cyan7822_3782 and Cyan7822_3783 | -
(S)-Malate hydro-lyase | L-Malate ⇌ H2O + Fumarate | cytosol | 4.2.1.2 | Cyan7822_2824 | -

Genes: Cyan7822_3004, Cyan7822_2117, Cyan7822_3782, Cyan7822_3783, Cyan7822_2824